Glycolysis / Gluconeogenesis in Staphylococcus warneri
Subsystem of Staphylococcus_warneri (RamanLab/Metabolic-Modelling-of-the-ISS-Microbiome), a genome-scale metabolic model of Staphylococcus warneri. It holds 21 reactions and 24 genes.
The model file names no subsystems; reactions are grouped by the subsystem or pathway that their identifiers have in BiGG, VMH, KEGG or MetaCyc, so a group may be only a fragment of its pathway.

- ATP + Oxaloacetate -> ADP + CO2 + Phosphoenolpyruvate in the cytosol. ATP:oxaloacetate carboxy-lyase (transphosphorylating;phosphoenolpyruvate-forming) (EC 4.1.1.49), encoded by pckA [D3P10_RS05190].
- ATP + Pyruvate <-> ADP + Phosphoenolpyruvate + H+ in the cytosol. ATP:pyruvate 2-O-phosphotransferase (EC 2.7.1.40), encoded by pyk [D3P10_RS05635].
- 2-Phospho-D-glycerate <-> H2O + Phosphoenolpyruvate in the cytosol. 2-phospho-D-glycerate hydro-lyase (phosphoenolpyruvate-forming) (EC 4.2.1.11), encoded by eno [D3P10_RS10080].
- H2O + Salicin-6P -> beta-D-Glucose 6-phosphate + Saligenin in the cytosol. Salicin 6-phosphate glucohydrolase (EC 3.2.1.86), encoded by D3P10_RS01490.
- beta-D-Glucose 6-phosphate <-> D-fructose-6-phosphate in the cytosol. beta-D-Glucose 6-phosphate ketol-isomerase (EC 5.3.1.9), encoded by D3P10_RS09565.
- D-glucose-6-phosphate <-> D-fructose-6-phosphate in the cytosol. D-glucose-6-phosphate aldose-ketose-isomerase (EC 5.3.1.9), encoded by D3P10_RS09565.
- ATP + beta-D-Glucose <-> ADP + H+ + beta-D-Glucose 6-phosphate in the cytosol. ATP:beta-D-glucose 6-phosphotransferase (EC 2.7.1.1, 2.7.1.2), encoded by D3P10_RS06310.
- D-glucose-6-phosphate <-> beta-D-Glucose 6-phosphate in the cytosol. alpha-D-Glucose 6-phosphate ketol-isomerase (EC 5.1.3.15, 5.3.1.9), encoded by D3P10_RS09565.
- NAD + Phosphate + Glyceraldehyde3-phosphate <-> NADH + H+ + 1,3-Bisphospho-D-glycerate in the cytosol. D-Glyceraldehyde-3-phosphate:NAD+ oxidoreductase(phosphorylating) (EC 1.2.1.59, 1.2.1.12), encoded by gap [D3P10_RS10100].
- ATP + 3-Phosphoglycerate <-> ADP + 1,3-Bisphospho-D-glycerate in the cytosol. ATP:3-phospho-D-glycerate 1-phosphotransferase (EC 2.7.2.3), encoded by D3P10_RS10095.
- H2O + NAD + Acetaldehyde -> NADH + Acetate + 2 H+ in the cytosol. Acetaldehyde:NAD+ oxidoreductase (EC 1.2.1.5, 1.2.1.3), encoded by D3P10_RS03970 and D3P10_RS04530 and D3P10_RS00370.
- NAD + L-Lactate <-> NADH + Pyruvate + H+ in the cytosol. (S)-Lactate:NAD+ oxidoreductase (EC 1.1.1.27), encoded by D3P10_RS01560.
- Pyruvate + TPP + H+ -> CO2 + 2-Hydroxyethyl-ThPP in the cytosol. pyruvate:thiamin diphosphate acetaldehydetransferase (decarboxylating) (EC 2.2.1.6, 1.2.4.1, 4.1.1.1), encoded by D3P10_RS01290 or (D3P10_RS04305 and ilvB [D3P10_RS04310]) or alsS [D3P10_RS01565] or (D3P10_RS09015 and pdhA [D3P10_RS09020]).
- Lipoamide + 2-Hydroxyethyl-ThPP <-> TPP + S-Acetyldihydrolipoamide in the cytosol. 2-(alpha-Hydroxyethyl)thiamine diphosphate:lipoamide (EC 1.2.4.1), encoded by D3P10_RS09015 and pdhA [D3P10_RS09020].
- TPP + Acetaldehyde <-> 2-Hydroxyethyl-ThPP in the cytosol. rxn00544 (EC 4.1.1.1), encoded by D3P10_RS01290.
- Acetyl-CoA + Dihydrolipoamide <-> CoA + S-Acetyldihydrolipoamide in the cytosol. acetyl-CoA:enzyme N6-(dihydrolipoyl)lysine S-acetyltransferase (EC 2.3.1.12), encoded by D3P10_RS09010 or D3P10_RS02160.
- Glyceraldehyde3-phosphate <-> Glycerone-phosphate in the cytosol. D-glyceraldehyde-3-phosphate aldose-ketose-isomerase (EC 5.3.1.1), encoded by tpiA [D3P10_RS10090].
- H2O + Arbutin-6P -> Quinol + beta-D-Glucose 6-phosphate in the cytosol. Arbutin 6-phosphate glucohydrolase (EC 3.2.1.86), encoded by D3P10_RS01490.
- 2-Phospho-D-glycerate <-> 3-Phosphoglycerate in the cytosol. 2-Phospho-D-glycerate 2,3-phosphomutase (EC 5.4.2.11, 5.4.2.12, 5.4.2.1), encoded by D3P10_RS02440 or gpmI [D3P10_RS10085].
- H2O + Salicin-6P -> D-glucose-6-phosphate + Saligenin in the cytosol. 6-phospho-beta-glucosidase, encoded by D3P10_RS01490.
- D-Glucose <-> beta-D-Glucose in the cytosol. D-glucose 1-epimerase (EC 5.1.3.3), encoded by D3P10_RS02920.

Genes: pckA, D3P10_RS09015, pdhA, D3P10_RS01290, pyk, D3P10_RS01490, gap, D3P10_RS03970, D3P10_RS04530, D3P10_RS00370, D3P10_RS09565, D3P10_RS01560, tpiA, D3P10_RS09010, D3P10_RS02160, D3P10_RS06310, D3P10_RS10095, D3P10_RS02440, gpmI, D3P10_RS04305, ilvB, alsS, eno, D3P10_RS02920